One subsystem of Path2Models BMID000000142298, a genome-scale metabolic model of Bordetella bronchiseptica (strain MO149): 6 reactions and 3 genes.
The model assigns no subsystems; reactions are grouped by the KEGG pathway of their KEGG reaction, so a group may be only a fragment of its pathway. Arrows are two-way because the pipeline did not curate directions.

1. R07771, EC 2.7.7.63
   AMP + a [lipoyl-carrier protein] N6-lipoyl-L-lysine <=> lipoyl-AMP(1-) + apoprotein  (intracellular)
   Genes: BN115_2253
   KEGG R07771

2. ATP:lipoate adenylyltransferase, EC 2.7.7.63
   H(+) + lipoate + ATP <=> diphosphate(3-) + lipoyl-AMP(1-)  (intracellular)
   Genes: BN115_2253
   KEGG R07770

3. lipoyl-[acp]:protein N6-lipoyltransferase, EC 2.3.1.181
   holo-[acyl-carrier protein] + a [lipoyl-carrier protein] N6-lipoyl-L-lysine <=> Lipoyl-[acp] + apoprotein  (intracellular)
   Genes: BN115_0160
   KEGG R07769

4. octanoyl-[acp]:sulfur sulfurtransferase, EC 2.8.1.8
   2 5'-deoxyadenosine + 2 L-methionine zwitterion + Lipoyl-[acp] <=> 2 S-adenosyl-L-methionine + 2 a sulfur acceptor + octanoyl-[acyl-carrier protein]  (intracellular)
   Genes: BN115_0161
   KEGG R07768

5. protein N6-(octanoyl)lysine:sulfur sulfurtransferase, EC 2.8.1.8
   2 5'-deoxyadenosine + 2 L-methionine zwitterion + a [lipoyl-carrier protein] N6-lipoyl-L-lysine <=> 2 S-adenosyl-L-methionine + Protein N6-(octanoyl)lysine + 2 a sulfur acceptor  (intracellular)
   Genes: BN115_0161
   KEGG R07767

6. octanoyl-[acp]:protein N6-octanoyltransferase, EC 2.3.1.181
   apoprotein + octanoyl-[acyl-carrier protein] <=> Protein N6-(octanoyl)lysine + holo-[acyl-carrier protein]  (intracellular)
   Genes: BN115_0160
   KEGG R07766

Subsystem: Lipoic acid metabolism